Model Exported from COBRA Toolbox (emilpaulitz/PCM): starch degradation
Organism: Arabidopsis thaliana
6 reactions and 14 genes.

- H2O, water + Starch, X+5 glucose units → Maltose + Starch, X+3 glucose units in the chloroplast. amylase (EC 3.2.1.1, 3.2.1.2), encoded by (lcl_NC_003070.9_prot_NP_564977.1_10609 and lcl_NC_003071.7_prot_NP_180788.2_4490) or (lcl_NC_003070.9_prot_NP_564977.1_10609 and lcl_NC_003074.8_prot_NP_189034.1_4467) or (lcl_NC_003070.9_prot_NP_564977.1_10609 and lcl_NC_003075.7_prot_NP_191958.3_107) or (lcl_NC_003070.9_prot_NP_564977.1_10609 and (lcl_NC_003075.7_prot_NP_001329367.1_2435 or lcl_NC_003075.7_prot_NP_001329368.1_2436 or lcl_NC_003075.7_prot_NP_567460.1_2434 or lcl_NC_003075.7_prot_NP_849389.1_2437)) or (lcl_NC_003070.9_prot_NP_564977.1_10609 and lcl_NC_003075.7_prot_NP_567523.1_2887) or (lcl_NC_003070.9_prot_NP_564977.1_10609 and lcl_NC_003076.8_prot_NP_197368.1_3194).
- Maltose + Starch, X+1 glucose units → Glucose + Starch, X+2 glucose units in the chloroplast. disproportionating enzyme (EC 2.4.1.25), encoded by DPE1 or lcl_NC_003071.7_prot_NP_181616.3_6149 or lcl_NC_003076.8_prot_NP_201291.1_10416.
- Maltose + Starch, X+2 glucose units → Glucose + Starch, X+3 glucose units in the chloroplast. disproportionating enzyme (EC 2.4.1.25), encoded by DPE1 or lcl_NC_003071.7_prot_NP_181616.3_6149 or lcl_NC_003076.8_prot_NP_201291.1_10416.
- H2O, water + Starch, X+3 glucose units → Maltose + Starch, X+1 glucose units in the chloroplast. amylase (EC 3.2.1.1, 3.2.1.2), encoded by (lcl_NC_003070.9_prot_NP_564977.1_10609 and lcl_NC_003071.7_prot_NP_180788.2_4490) or (lcl_NC_003070.9_prot_NP_564977.1_10609 and lcl_NC_003074.8_prot_NP_189034.1_4467) or (lcl_NC_003070.9_prot_NP_564977.1_10609 and lcl_NC_003075.7_prot_NP_191958.3_107) or (lcl_NC_003070.9_prot_NP_564977.1_10609 and (lcl_NC_003075.7_prot_NP_001329367.1_2435 or lcl_NC_003075.7_prot_NP_001329368.1_2436 or lcl_NC_003075.7_prot_NP_567460.1_2434 or lcl_NC_003075.7_prot_NP_849389.1_2437)) or (lcl_NC_003070.9_prot_NP_564977.1_10609 and lcl_NC_003075.7_prot_NP_567523.1_2887) or (lcl_NC_003070.9_prot_NP_564977.1_10609 and lcl_NC_003076.8_prot_NP_197368.1_3194).
- 2 Starch, X+3 glucose units → Glucose + Starch, X+5 glucose units in the chloroplast. disproportionating enzyme (EC 2.4.1.25), encoded by DPE1 or lcl_NC_003071.7_prot_NP_181616.3_6149 or lcl_NC_003076.8_prot_NP_201291.1_10416.
- Orthophosphate + Starch, X+2 glucose units → Glucose 1-phosphate + Starch, X+1 glucose units in the chloroplast. (starch) phosphorylase (EC 3.2.1.1, 2.4.1.1), encoded by lcl_NC_003070.9_prot_NP_564977.1_10609 and lcl_NC_003074.8_prot_NP_190281.1_6394.